Membrane Lipid Metabolism in an organism or community that the file does not name
Subsystem of mutant_rpe (IdunBurgos/SteadierCom-Case-Studies), a genome-scale metabolic model of an organism or community that the file does not name. It holds 43 reactions and 17 genes.
The model file names no subsystems; reactions are grouped by the subsystem or pathway that their identifiers have in BiGG, VMH, KEGG or MetaCyc, so a group may be only a fragment of its pathway.

1. Acyl-CoA dehydrogenase (octadecanoyl-CoA)
   FAD + Stearoyl-CoA (n-C18:0CoA) <=> FADH2 + Trans-Octadec-2-enoyl-CoA  (cytosol)
   Genes: fadE
   Rhea 40846, 47240; MetaNetX MNXR95317

2. 3-hydroxyacyl-CoA dehydratase (3-hydroxyoctadecanoyl-CoA), EC 4.2.1.134, 4.2.1.17
   (S)-3-Hydroxyoctadecanoyl-CoA <=> H2O + Trans-Octadec-2-enoyl-CoA  (cytosol)
   Genes: fadJ or fadB
   MetaNetX MNXR97893

3. 3-cis-2-trans-enoyl-CoA isomerase, EC 5.3.3.8
   Octadecenoyl-CoA (n-C18:1CoA) <=> Trans-Octadec-2-enoyl-CoA  (cytosol)
   Genes: fadB
   MetaNetX MNXR96942

4. Acyl-CoA dehydrogenase (dodecanoyl-CoA), EC 1.3.99.3, 1.3.99.-, 1.3.3.6, 1.3.8.8, 1.3.8.7
   Dodecanoyl-CoA (n-C12:0CoA) + FAD <=> Trans-Dodec-2-enoyl-CoA + FADH2  (cytosol)
   Genes: fadE
   Rhea 47298, 47296; KEGG R03857; MetaNetX MNXR95299

5. 3-hydroxyacyl-CoA dehydratase (3-hydroxydodecanoyl-CoA), EC 4.2.1.17, 4.2.1.74
   (S)-3-Hydroxydodecanoyl-CoA <=> Trans-Dodec-2-enoyl-CoA + H2O  (cytosol)
   Genes: fadJ or fadB
   Rhea 31078, 31075; KEGG R04170; MetaNetX MNXR97890

6. Acyl-CoA dehydrogenase (octanoyl-CoA), EC 1.3.99.3, 1.3.99.-, 1.3.3.6, 1.3.8.8, 1.3.8.7
   FAD + Octanoyl-CoA (n-C8:0CoA) <=> FADH2 + Trans-Oct-2-enoyl-CoA  (cytosol)
   Genes: fadE
   Rhea 48182, 30945; KEGG R03777; MetaNetX MNXR95304

7. 3-hydroxyacyl-CoA dehydratase (3-hydroxyoctanoyl-CoA), EC 4.2.1.17, 4.2.1.74
   (S)-3-Hydroxyoctanoyl-CoA <=> H2O + Trans-Oct-2-enoyl-CoA  (cytosol)
   Genes: fadJ or fadB
   Rhea 31202, 31200; KEGG R04746; MetaNetX MNXR97888

8. Acyl-CoA dehydrogenase (hexanoyl-CoA), EC 1.3.99.3
   FAD + Hexanoyl-CoA (n-C6:0CoA) <=> FADH2 + Trans-Hex-2-enoyl-CoA  (cytosol)
   Genes: fadE
   MetaNetX MNXR95303

9. 3-hydroxyacyl-CoA dehydratase (3-hydroxyhexanoyl-CoA), EC 4.2.1.17, 4.2.1.74
   (S)-3-Hydroxyhexanoyl-CoA <=> H2O + Trans-Hex-2-enoyl-CoA  (cytosol)
   Genes: fadJ or fadB
   Rhea 30548, 30547; KEGG R04749; MetaNetX MNXR97886

10. Acyl-CoA dehydrogenase (decanoyl-CoA), EC 1.3.99.3
   Decanoyl-CoA (n-C10:0CoA) + FAD <=> Trans-Dec-2-enoyl-CoA + FADH2  (cytosol)
   Genes: fadE
   MetaNetX MNXR95298

11. 3-hydroxyacyl-CoA dehydratase (3-hydroxydecanoyl-CoA), EC 4.2.1.17, 4.2.1.74
   (S)-3-Hydroxydecanoyl-CoA <=> Trans-Dec-2-enoyl-CoA + H2O  (cytosol)
   Genes: fadJ or fadB
   Rhea 31193, 31191; KEGG R04744; MetaNetX MNXR97889

12. Acyl-CoA dehydrogenase (tetradecanoyl-CoA), EC 1.3.99.3, 1.3.8.9, 1.3.99.-, 1.3.3.6, 1.3.8.8, 1.3.8.7
   FAD + Tetradecanoyl-CoA (n-C14:0CoA) <=> FADH2 + Trans-Tetradec-2-enoyl-CoA  (cytosol)
   Genes: fadE
   Rhea 28361, 28358; KEGG R03990; MetaNetX MNXR95300

13. 3-hydroxyacyl-CoA dehydratase (3-hydroxytetradecanoyl-CoA), EC 4.2.1.17, 4.2.1.74
   (S)-3-Hydroxytetradecanoyl-CoA <=> H2O + Trans-Tetradec-2-enoyl-CoA  (cytosol)
   Genes: fadJ or fadB
   Rhea 31173, 31171; KEGG R04740; MetaNetX MNXR97891

14. 3-cis-2-trans-enoyl-CoA isomerase, EC 5.3.3.8
   Tetradecenoyl-CoA (n-C14:1CoA) <=> Trans-Tetradec-2-enoyl-CoA  (cytosol)
   Genes: fadB
   MetaNetX MNXR96940

15. 3-hydroxyacyl-CoA dehydrogenase (3-oxooctadecanoyl-CoA), peroxisomal, EC 1.1.1.35
   3-Oxooctadecanoyl-CoA + H+ + NADH <=> (S)-3-Hydroxyoctadecanoyl-CoA + NAD+  (cytosol)
   Genes: fadB or fadJ
   MetaNetX MNXR100549

16. Acetyl-CoA acyltransferase (hexadecanoyl-CoA), (r)
   3-Oxooctadecanoyl-CoA + CoA <=> Acetyl-CoA + Palmitoyl-CoA (n-C16:0CoA)  (cytosol)
   Genes: fadI or fadA
   Rhea 35282, 35280; MetaNetX MNXR95204

17. Acetyl-CoA carboxylase, EC 6.4.1.2
   Acetyl-CoA + ATP + Bicarbonate => ADP + H+ + Malonyl CoA + Phosphate  (cytosol)
   Genes: accD and accB and accC and accA
   Rhea 11308, 11311; KEGG R00742; MetaNetX MNXR95219

18. Malonyl-CoA-ACP transacylase, EC 2.3.1.85, 2.3.1.86, 2.3.1.0, 2.3.1.39, 2.3.1.-
   Acyl carrier protein + Malonyl CoA <=> CoA + Malonyl-[acyl-carrier protein]  (cytosol)
   Genes: acpP and fabD
   KEGG R01626; MetaNetX MNXR101421

19. Beta-ketoacyl-ACP synthase, EC 2.3.1.180, 2.3.1.85, 2.3.1.86, 2.3.1.179, 2.3.1.-, 2.3.1.41
   Acetyl-ACP + H+ + Malonyl-[acyl-carrier protein] => Acyl carrier protein + Acetoacetyl-ACP + CO2  (cytosol)
   Genes: fabB or fabF
   KEGG R04355; MetaNetX MNXR100912

20. Acetyl-CoA ACP transacylase, EC 2.3.1.180, 2.3.1.85, 2.3.1.86, 2.3.1.179, 2.3.1.-, 2.3.1.38, 2.3.1.41
   Acyl carrier protein + Acetyl-CoA <=> Acetyl-ACP + CoA  (cytosol)
   Genes: acpP and fabH
   KEGG R01624; MetaNetX MNXR95376

21. Malonyl-ACP decarboxylase, EC 4.1.1.87
   H+ + Malonyl-[acyl-carrier protein] => Acetyl-ACP + CO2  (cytosol)
   Genes: fabB
   KEGG R09482; MetaNetX MNXR101327

22. Beta-ketoacyl-ACP synthase (2), EC 2.3.1.180
   Acetyl-CoA + H+ + Malonyl-[acyl-carrier protein] => Acetoacetyl-ACP + CO2 + CoA  (cytosol)
   Genes: fabH
   KEGG R10707; MetaNetX MNXR100913

23. Acetyl-CoA C-acyltransferase (tetradecanoyl-CoA) (r), EC 2.3.1.9, 2.3.1.16, 2.3.1.155
   Acetyl-CoA + Tetradecanoyl-CoA (n-C14:0CoA) <=> 3-Oxohexadecanoyl-CoA + CoA  (cytosol)
   Genes: fadI or fadA
   Rhea 18163, 18164; KEGG R03991; MetaNetX MNXR95203

24. 3-hydroxyacyl-CoA dehydrogenase (3-oxohexadecanoyl-CoA), EC 1.1.1.35, 1.1.1.211
   3-Oxohexadecanoyl-CoA + H+ + NADH <=> (S)-3-Hydroxyhexadecanoyl-CoA + NAD+  (cytosol)
   Genes: fadJ or fadB
   Rhea 31161, 31160; KEGG R04737; MetaNetX MNXR100548

25. 3-hydroxyacyl-CoA dehydratase (3-hydroxyhexadecanoyl-CoA), EC 4.2.1.17, 4.2.1.74
   (S)-3-Hydroxyhexadecanoyl-CoA <=> H2O + Trans-Hexadec-2-enoyl-CoA  (cytosol)
   Genes: fadJ or fadB
   Rhea 31163, 31166; KEGG R04738; MetaNetX MNXR97892

26. Acyl-CoA dehydrogenase (hexadecanoyl-CoA), EC 1.3.99.3, 1.3.8.9, 1.3.99.-, 1.3.3.6, 1.3.8.8, 1.3.8.7
   FAD + Palmitoyl-CoA (n-C16:0CoA) <=> FADH2 + Trans-Hexadec-2-enoyl-CoA  (cytosol)
   Genes: fadE
   Rhea 43449, 30748; KEGG R01279; MetaNetX MNXR95301

27. 3-cis-2-trans-enoyl-CoA isomerase, EC 5.3.3.8
   Hexadecenoyl-CoA (n-C16:1CoA) <=> Trans-Hexadec-2-enoyl-CoA  (cytosol)
   Genes: fadB
   MetaNetX MNXR96941

28. Acetyl-CoA C-acyltransferase (butanoyl-CoA) (r), EC 2.3.1.9, 2.3.1.16
   Acetyl-CoA + Butanoyl-CoA <=> 3-Oxohexanoyl-CoA + CoA  (cytosol)
   Genes: fadI or fadA
   Rhea 31114, 31113; KEGG R01177; MetaNetX MNXR95196

29. 3-hydroxyacyl-CoA dehydrogenase (3-oxohexanoyl-CoA), EC 1.1.1.35, 1.1.1.211
   3-Oxohexanoyl-CoA + H+ + NADH <=> (S)-3-Hydroxyhexanoyl-CoA + NAD+  (cytosol)
   Genes: fadB or fadJ
   Rhea 31145, 31144; KEGG R04748; MetaNetX MNXR100543

30. Acetyl-CoA C-acyltransferase (hexanoyl-CoA) (r), EC 2.3.1.9
   Acetyl-CoA + Hexanoyl-CoA (n-C6:0CoA) <=> 3-Oxooctanoyl-CoA + CoA  (cytosol)
   Genes: fadI or fadA
   MetaNetX MNXR95197

31. 3-hydroxyacyl-CoA dehydrogenase (3-oxooctanoyl-CoA), EC 1.1.1.35, 1.1.1.211
   3-Oxooctanoyl-CoA + H+ + NADH <=> (S)-3-Hydroxyoctanoyl-CoA + NAD+  (cytosol)
   Genes: fadB or fadJ
   Rhea 31196, 31198; KEGG R04745; MetaNetX MNXR100544

32. Acetyl-CoA C-acyltransferase (octanoyl-CoA) (r), EC 2.3.1.9, 2.3.1.16
   Acetyl-CoA + Octanoyl-CoA (n-C8:0CoA) <=> 3-Oxodecanoyl-CoA + CoA  (cytosol)
   Genes: fadI or fadA
   Rhea 31087, 31089; KEGG R03778; MetaNetX MNXR95198

33. 3-hydroxyacyl-CoA dehydrogenase (3-oxodecanoyl-CoA), EC 1.1.1.35, 1.1.1.211
   3-Oxodecanoyl-CoA + H+ + NADH <=> (S)-3-Hydroxydecanoyl-CoA + NAD+  (cytosol)
   Genes: fadB or fadJ
   Rhea 31190, 31187; KEGG R04743; MetaNetX MNXR100545

34. Acetyl-CoA C-acyltransferase (decanoyl-CoA) (r), EC 2.3.1.9
   Acetyl-CoA + Decanoyl-CoA (n-C10:0CoA) <=> 3-Oxododecanoyl-CoA + CoA  (cytosol)
   Genes: fadA or fadI
   MetaNetX MNXR95199

35. 3-hydroxyacyl-CoA dehydrogenase (3-oxododecanoyl-CoA), EC 1.1.1.35, 1.1.1.211
   3-Oxododecanoyl-CoA + H+ + NADH <=> (S)-3-Hydroxydodecanoyl-CoA + NAD+  (cytosol)
   Genes: fadB or fadJ
   Rhea 31182, 31181; KEGG R04741; MetaNetX MNXR100546

36. Acetyl-CoA C-acyltransferase (dodecanoyl-CoA) (r), EC 2.3.1.9, 2.3.1.16
   Acetyl-CoA + Dodecanoyl-CoA (n-C12:0CoA) <=> 3-Oxotetradecanoyl-CoA + CoA  (cytosol)
   Genes: fadI or fadA
   Rhea 31093, 31094; KEGG R03858; MetaNetX MNXR95201

37. 3-hydroxyacyl-CoA dehydrogenase (3-oxotetradecanoyl-CoA), EC 1.1.1.35, 1.1.1.211
   3-Oxotetradecanoyl-CoA + H+ + NADH <=> (S)-3-Hydroxytetradecanoyl-CoA + NAD+  (cytosol)
   Genes: fadB or fadJ
   Rhea 31169, 31167; KEGG R04739; MetaNetX MNXR100547

38. Acetyl-CoA C-acetyltransferase, EC 2.3.1.9
   2 Acetyl-CoA <=> Acetoacetyl-CoA + CoA  (cytosol)
   Genes: atoB or fadI or fadA
   Rhea 21038, 21037; KEGG R00238; MetaNetX MNXR95194

39. 3-hydroxyacyl-CoA dehydrogenase (acetoacetyl-CoA), EC 1.1.1.35
   Acetoacetyl-CoA + H+ + NADH <=> (S)-3-Hydroxybutanoyl-CoA + NAD+  (cytosol)
   Genes: fadB or fadJ
   Rhea 30801, 30802; KEGG R01975; MetaNetX MNXR100541

40. 3-hydroxyacyl-CoA dehydratase (3-hydroxybutanoyl-CoA), EC 4.2.1.150, 4.2.1.17, 4.2.1.55
   (S)-3-Hydroxybutanoyl-CoA <=> Crotonoyl-CoA + H2O  (cytosol)
   Genes: fadJ or fadB
   Rhea 26559, 26558; KEGG R03026; MetaNetX MNXR97883

41. Acyl-CoA dehydrogenase (butanoyl-CoA)
   Crotonoyl-CoA + FADH2 => Butanoyl-CoA + FAD  (cytosol)
   Genes: ydiO

42. Acyl-CoA dehydrogenase (butanoyl-CoA), EC 1.3.99.3, 1.3.8.1, 1.3.99.-, 1.3.3.6, 1.3.8.7
   Butanoyl-CoA + FAD => Crotonoyl-CoA + FADH2  (cytosol)
   Genes: fadE
   Rhea 24006, 30733; KEGG R01175; MetaNetX MNXR95302

43. Acetyl-CoA:oxalate CoA-transferase
   Acetyl-CoA + Oxalate <=> Acetate + Oxalyl-CoA  (cytosol)
   Genes: yfdE